Urea cycle in Klebsiella pneumoniae subsp pneumoniae KPNIH21
Subsystem of AGORA2 Klebsiella pneumoniae subsp pneumoniae KPNIH21, a genome-scale metabolic model of Klebsiella pneumoniae subsp pneumoniae KPNIH21, version 2.01. It holds 8 reactions and 20 genes.
Reactions are grouped by the subsystem they have in other AGORA2 strains.

reaction | equation | compartment | EC | gene rule | PMID
ACGS: N-acetylglutamate synthase | Acetyl-CoA + L-glutamate → N-acetyl-L-glutamate(2-) + Coenzyme A + proton | cytoplasm | 2.3.1.1 | KPNIH21_RS03495 | -
ACODAr: Acetylornithine deacetylase, reversible | N(2)-acetyl-L-ornithine + Water ⇌ Acetate + Ornithine | cytoplasm | 3.5.1.14, 3.5.1.16 | KPNIH21_RS18750 or KPNIH21_RS04405 or WP_002883011.1 or WP_002913766.1 or WP_002904596.1 or KPNIH21_RS19270 | -
GLYAMDTRc: Glycine Amidinotransferase, Cytosolic | L-arginine + Glycine ⇌ guanidinoacetic acid + Ornithine | cytoplasm | 2.1.4.1 | WP_002913732.1 or KPNIH21_RS17780 or KPNIH21_RS14395 or WP_002887897.1 or KPNIH21_RS04385 | -
OCBT: ornithine carbamoyltransferase | Carbamoyl phosphate + Ornithine ⇌ L-citrulline + proton + hydrogenphosphate | cytoplasm | 2.1.3.3 | KPNIH21_RS17230 | -
ORNDC: Ornithine Decarboxylase | proton + Ornithine → Carbon dioxide + Putrescine | cytoplasm | 4.1.1.17 | WP_004151766.1 or KPNIH21_RS08585 or WP_002915990.1 or KPNIH21_RS13790 | -
SPMS: Spermidine Synthase | S-Adenosylmethioninamine + Putrescine → 5-Methylthioadenosine + proton + Spermidine | cytoplasm | 2.5.1.16 | KPNIH21_RS09680 | -
AGPR: N-acetyl-g-glutamyl-phosphate reductase | 2-acetamido-5-oxopentanoate + Nicotinamide adenine dinucleotide phosphate + hydrogenphosphate ⇌ N-acetyl-L-gamma-glutamyl phosphate(3-) + proton + Nicotinamide adenine dinucleotide phosphate - reduced | cytoplasm | 1.2.1.38 | WP_002883013.1 or KPNIH21_RS04410 | -
G5SADs: L-Glutamate 5-Semialdehyde Dehydratase (Spontaneous) | L-Glutamate 5-semialdehyde → 1-Pyrroline-5-carboxylate + Water + proton | cytoplasm | - | - | -